# Biosynthesis of secondary metabolites - Mycolicibacterium smegmatis MC2 155 (part 1 of 2)
KEGG pathway msm01110
Organism: Mycolicibacterium smegmatis MC2 155 (Prokaryotes > Bacteria > Actinomycetota > Mycolicibacterium)
Genes are placed on KEGG's reference pathway by orthology. The organism may not use every step.
Class: Organism

## Valine/isoleucine biosynthesis, pyruvate => valine / 2-oxobutanoate => isoleucine (module M00019, complete in this genome)
(1) Pyruvate <=> (S)-2-Acetolactate. (S)-2-Acetolactate + CO2 <=> 2 Pyruvate (R00226, EC 2.2.1.6). Catalysed by acetolactate synthase I/II/III large subunit: MSMEG_1488, ilvB (MSMEG_2372), MSMEG_4348, MSMEG_4460; acetolactate synthase I/III small subunit: ilvN (MSMEG_2373).
(2) (S)-2-Acetolactate <=> 3-Hydroxy-3-methyl-2-oxobutanoic acid (R05071, EC 1.1.1.86). Catalysed by ketol-acid reductoisomerase: ilvC (MSMEG_2374).
(3) 3-Hydroxy-3-methyl-2-oxobutanoic acid <=> (R)-2,3-Dihydroxy-3-methylbutanoate. (R)-2,3-Dihydroxy-3-methylbutanoate + NADP+ <=> 3-Hydroxy-3-methyl-2-oxobutanoic acid + NADPH + H+ (R04440, EC 1.1.1.86). Catalysed by ketol-acid reductoisomerase: ilvC.
* Alternative to steps 2-3: (S)-2-Acetolactate => (R)-2,3-Dihydroxy-3-methylbutanoate. (R)-2,3-Dihydroxy-3-methylbutanoate + NADP+ <=> (S)-2-Acetolactate + NADPH + H+ (R04439, EC 1.1.1.86). Catalysed by ketol-acid reductoisomerase: ilvC.
(4) (R)-2,3-Dihydroxy-3-methylbutanoate <=> 3-Methyl-2-oxobutanoic acid. (R)-2,3-Dihydroxy-3-methylbutanoate <=> 3-Methyl-2-oxobutanoic acid + H2O (R04441, EC 4.2.1.9). Catalysed by dihydroxy-acid dehydratase: ilvD (MSMEG_0229), MSMEG_0482, ilvD (MSMEG_1290).
(5) 3-Methyl-2-oxobutanoic acid <=> L-Valine. L-Valine + 2-Oxoglutarate <=> 3-Methyl-2-oxobutanoic acid + L-Glutamate (R01214, EC 2.6.1.42). Catalysed by branched-chain amino acid aminotransferase: ilvE (MSMEG_4276).
(6) New starting compound: 2-Oxobutanoate <=> (S)-2-Aceto-2-hydroxybutanoate. Pyruvate + 2-Oxobutanoate <=> (S)-2-Aceto-2-hydroxybutanoate + CO2 (R08648, EC 2.2.1.6). Catalysed by acetolactate synthase I/II/III large subunit: MSMEG_1488, ilvB, MSMEG_4348, MSMEG_4460; acetolactate synthase I/III small subunit: ilvN.
(7) (S)-2-Aceto-2-hydroxybutanoate <=> (R)-3-Hydroxy-3-methyl-2-oxopentanoate (R05069, EC 1.1.1.86). Catalysed by ketol-acid reductoisomerase: ilvC.
(8) (R)-3-Hydroxy-3-methyl-2-oxopentanoate <=> (R)-2,3-Dihydroxy-3-methylpentanoate. (R)-2,3-Dihydroxy-3-methylpentanoate + NADP+ <=> (R)-3-Hydroxy-3-methyl-2-oxopentanoate + NADPH + H+ (R05068, EC 1.1.1.86). Catalysed by ketol-acid reductoisomerase: ilvC.
(9) (R)-2,3-Dihydroxy-3-methylpentanoate <=> (S)-3-Methyl-2-oxopentanoic acid. (R)-2,3-Dihydroxy-3-methylpentanoate <=> (S)-3-Methyl-2-oxopentanoic acid + H2O (R05070, EC 4.2.1.9). Catalysed by dihydroxy-acid dehydratase: ilvD, MSMEG_0482.
(10) (S)-3-Methyl-2-oxopentanoic acid <=> L-Isoleucine. L-Isoleucine + 2-Oxoglutarate <=> (S)-3-Methyl-2-oxopentanoic acid + L-Glutamate (R02199, EC 2.6.1.42). Catalysed by branched-chain amino acid aminotransferase: ilvE.

## Histidine biosynthesis, PRPP => histidine (module M00026, complete in this genome)
(1) 5-Phospho-alpha-D-ribose 1-diphosphate <=> 1-(5-Phospho-D-ribosyl)-ATP. 1-(5-Phospho-D-ribosyl)-ATP + Diphosphate <=> ATP + 5-Phospho-alpha-D-ribose 1-diphosphate (R01071, EC 2.4.2.17). Catalysed by ATP phosphoribosyltransferase: hisG (MSMEG_4180).
(2) 1-(5-Phospho-D-ribosyl)-ATP <=> Phosphoribosyl-AMP. 1-(5-Phospho-D-ribosyl)-ATP + H2O <=> Phosphoribosyl-AMP + Diphosphate (R04035, EC 3.6.1.31). Catalysed by phosphoribosyl-ATP pyrophosphohydrolase: MSMEG_4181.
(3) Phosphoribosyl-AMP <=> 5-(5-Phospho-D-ribosylaminoformimino)-1-(5-phosphoribosyl)-imidazole-4-carboxamide. Phosphoribosyl-AMP + H2O <=> 5-(5-Phospho-D-ribosylaminoformimino)-1-(5-phosphoribosyl)-imidazole-4-carboxamide (R04037, EC 3.5.4.19). Catalysed by phosphoribosyl-AMP cyclohydrolase: hisIE (MSMEG_3212).
(4) 5-(5-Phospho-D-ribosylaminoformimino)-1-(5-phosphoribosyl)-imidazole-4-carboxamide <=> N-(5'-Phospho-D-1'-ribulosylformimino)-5-amino-1-(5''-phospho-D-ribosyl)-4-imidazolecarboxamide (R04640, EC 5.3.1.16). Catalysed by phosphoribosyl isomerase A: MSMEG_3209.
(5) N-(5'-Phospho-D-1'-ribulosylformimino)-5-amino-1-(5''-phospho-D-ribosyl)-4-imidazolecarboxamide <=> D-erythro-1-(Imidazol-4-yl)glycerol 3-phosphate. N-(5'-Phospho-D-1'-ribulosylformimino)-5-amino-1-(5''-phospho-D-ribosyl)-4-imidazolecarboxamide + L-Glutamine <=> D-erythro-1-(Imidazol-4-yl)glycerol 3-phosphate + 1-(5'-Phosphoribosyl)-5-amino-4-imidazolecarboxamide + L-Glutamate (R04558, EC 4.3.2.10). Catalysed by imidazole glycerol-phosphate synthase subunit HisF: hisF (MSMEG_3211); imidazole glycerol-phosphate synthase subunit HisH: hisH (MSMEG_3208).
(6) D-erythro-1-(Imidazol-4-yl)glycerol 3-phosphate <=> 3-(Imidazol-4-yl)-2-oxopropyl phosphate. D-erythro-1-(Imidazol-4-yl)glycerol 3-phosphate <=> 3-(Imidazol-4-yl)-2-oxopropyl phosphate + H2O (R03457, EC 4.2.1.19). Catalysed by imidazoleglycerol-phosphate dehydratase: hisB (MSMEG_3207).
(7) 3-(Imidazol-4-yl)-2-oxopropyl phosphate <=> L-Histidinol phosphate. L-Histidinol phosphate + 2-Oxoglutarate <=> 3-(Imidazol-4-yl)-2-oxopropyl phosphate + L-Glutamate (R03243, EC 2.6.1.9). Catalysed by histidinol-phosphate aminotransferase: MSMEG_1491, hisC (MSMEG_3206), hisC (MSMEG_6351).
(8) L-Histidinol phosphate <=> L-Histidinol. L-Histidinol phosphate + H2O <=> L-Histidinol + Orthophosphate (R03013, EC 3.1.3.15). Catalysed by histidinol-phosphatase: MSMEG_2083.
(9) L-Histidinol <=> L-Histidinal. L-Histidinol + NAD+ <=> L-Histidinal + NADH + H+ (R03012, EC 1.1.1.23). Catalysed by histidinol dehydrogenase: hisD (MSMEG_3205).
(10) L-Histidinal <=> L-Histidine. L-Histidinal + H2O + NAD+ <=> L-Histidine + NADH + H+ (R01163, EC 1.1.1.23). Catalysed by histidinol dehydrogenase: hisD.

## C5 isoprenoid biosynthesis, non-mevalonate pathway (module M00096, complete in this genome)
(1) D-Glyceraldehyde 3-phosphate + Pyruvate <=> 1-Deoxy-D-xylulose 5-phosphate. Pyruvate + D-Glyceraldehyde 3-phosphate <=> 1-Deoxy-D-xylulose 5-phosphate + CO2 (R05636, EC 2.2.1.7). Catalysed by 1-deoxy-D-xylulose-5-phosphate synthase: dxs (MSMEG_2776).
(2) 1-Deoxy-D-xylulose 5-phosphate <=> 2-C-Methyl-D-erythritol 4-phosphate. 2-C-Methyl-D-erythritol 4-phosphate + NADP+ <=> 1-Deoxy-D-xylulose 5-phosphate + NADPH + H+ (R05688, EC 1.1.1.267). Catalysed by 1-deoxy-D-xylulose-5-phosphate reductoisomerase: dxr (MSMEG_2578).
(3) 2-C-Methyl-D-erythritol 4-phosphate <=> 4-(Cytidine 5'-diphospho)-2-C-methyl-D-erythritol. 2-C-Methyl-D-erythritol 4-phosphate + CTP <=> 4-(Cytidine 5'-diphospho)-2-C-methyl-D-erythritol + Diphosphate (R05633, EC 2.7.7.60). Catalysed by 2-C-methyl-D-erythritol 4-phosphate cytidylyltransferase: ispD (MSMEG_6076).
(4) 4-(Cytidine 5'-diphospho)-2-C-methyl-D-erythritol <=> 2-Phospho-4-(cytidine 5'-diphospho)-2-C-methyl-D-erythritol. 4-(Cytidine 5'-diphospho)-2-C-methyl-D-erythritol + ATP <=> 2-Phospho-4-(cytidine 5'-diphospho)-2-C-methyl-D-erythritol + ADP (R05634, EC 2.7.1.148). Catalysed by 4-diphosphocytidyl-2-C-methyl-D-erythritol kinase: ispE (MSMEG_5436).
(5) 2-Phospho-4-(cytidine 5'-diphospho)-2-C-methyl-D-erythritol <=> 2-C-Methyl-D-erythritol 2,4-cyclodiphosphate. 2-Phospho-4-(cytidine 5'-diphospho)-2-C-methyl-D-erythritol <=> 2-C-Methyl-D-erythritol 2,4-cyclodiphosphate + CMP (R05637, EC 4.6.1.12). Catalysed by 2-C-methyl-D-erythritol 2,4-cyclodiphosphate synthase: ispF (MSMEG_6075).
(6) 2-C-Methyl-D-erythritol 2,4-cyclodiphosphate <=> 1-Hydroxy-2-methyl-2-butenyl 4-diphosphate. 2-C-Methyl-D-erythritol 2,4-cyclodiphosphate + 2 Reduced ferredoxin <=> 1-Hydroxy-2-methyl-2-butenyl 4-diphosphate + H2O + 2 Oxidized ferredoxin (R08689, EC 1.17.7.1). Catalysed by (E)-4-hydroxy-3-methylbut-2-enyl-diphosphate synthase: ispG (MSMEG_2580). Alternatively: 1-Hydroxy-2-methyl-2-butenyl 4-diphosphate + H2O + Oxidized flavodoxin <=> 2-C-Methyl-D-erythritol 2,4-cyclodiphosphate + Reduced flavodoxin (R10859, EC 1.17.7.3). Catalysed by (E)-4-hydroxy-3-methylbut-2-enyl-diphosphate synthase: ispG.
(7) 1-Hydroxy-2-methyl-2-butenyl 4-diphosphate <=> Isopentenyl diphosphate. 1-Hydroxy-2-methyl-2-butenyl 4-diphosphate + 2 Reduced ferredoxin + 2 H+ <=> Isopentenyl diphosphate + 2 Oxidized ferredoxin + H2O (R05884, EC 1.17.7.4). Catalysed by 4-hydroxy-3-methylbut-2-en-1-yl diphosphate reductase: ispH (MSMEG_5224).
(8) Isopentenyl diphosphate <=> Dimethylallyl diphosphate (R01123, EC 5.3.3.2). Catalysed by isopentenyl-diphosphate Delta-isomerase: fni (MSMEG_1057), fni (MSMEG_2337).

## Ornithine-ammonia cycle (module M00978, complete in this genome)
(1) Ammonia <=> L-Glutamine. ATP + L-Glutamate + Ammonia <=> ADP + Orthophosphate + L-Glutamine (R00253, EC 6.3.1.2). Catalysed by glutamine synthetase: MSMEG_1116, MSMEG_2595, glnA (MSMEG_3561), MSMEG_3827, MSMEG_3828, glnA (MSMEG_4290), glnA (MSMEG_4294), MSMEG_5374, glnT (MSMEG_6260), MSMEG_6693.
(2) L-Glutamine <=> Carbamoyl phosphate. 2 ATP + L-Glutamine + HCO3- + H2O <=> 2 ADP + Orthophosphate + L-Glutamate + Carbamoyl phosphate (R00575, EC 6.3.5.5). Catalysed by carbamoyl-phosphate synthase large subunit: carB (MSMEG_3047); carbamoyl-phosphate synthase small subunit: carA (MSMEG_3046).
(3) Carbamoyl phosphate <=> L-Citrulline. Carbamoyl phosphate + L-Ornithine <=> Orthophosphate + L-Citrulline (R01398, EC 2.1.3.3). Catalysed by ornithine carbamoyltransferase: argF (MSMEG_3772).
(4) L-Citrulline <=> N-(L-Arginino)succinate. ATP + L-Citrulline + L-Aspartate <=> AMP + Diphosphate + N-(L-Arginino)succinate (R01954, EC 6.3.4.5). Catalysed by argininosuccinate synthase: argG (MSMEG_3770).
(5) N-(L-Arginino)succinate <=> L-Arginine. N-(L-Arginino)succinate <=> Fumarate + L-Arginine (R01086, EC 4.3.2.1). Catalysed by argininosuccinate lyase: argH (MSMEG_3769).
(6) L-Arginine <=> CO2 + Ammonia. L-Arginine + 2 H2O <=> L-Ornithine + CO2 + 2 Ammonia (R13308, EC 3.5.3.27). Catalysed by arginine dihydrolase: MSMEG_1414.

## Shikimate pathway, phosphoenolpyruvate + erythrose-4P => chorismate (module M00022, complete in this genome)
(1) Phosphoenolpyruvate + D-Erythrose 4-phosphate <=> 2-Dehydro-3-deoxy-D-arabino-heptonate 7-phosphate. Phosphoenolpyruvate + D-Erythrose 4-phosphate + H2O <=> 2-Dehydro-3-deoxy-D-arabino-heptonate 7-phosphate + Orthophosphate (R01826, EC 2.5.1.54). Catalysed by 3-deoxy-7-phosphoheptulonate synthase: MSMEG_2799, MSMEG_4244.
(2) 2-Dehydro-3-deoxy-D-arabino-heptonate 7-phosphate <=> 3-Dehydroquinate. 2-Dehydro-3-deoxy-D-arabino-heptonate 7-phosphate <=> 3-Dehydroquinate + Orthophosphate (R03083, EC 4.2.3.4). Catalysed by 3-dehydroquinate synthase: aroB (MSMEG_3033).
(3) 3-Dehydroquinate <=> 3-Dehydroshikimate. 3-Dehydroquinate <=> 3-Dehydroshikimate + H2O (R03084, EC 4.2.1.10). Catalysed by 3-dehydroquinate dehydratase II: aroQ (MSMEG_1922), aroQ (MSMEG_2532).
(4) 3-Dehydroshikimate <=> Shikimate. Reaction R02413. No gene is listed for this step.
(5) Shikimate <=> Shikimate 3-phosphate. Reaction R02412. No gene is listed for this step.
(6) Shikimate 3-phosphate <=> 5-O-(1-Carboxyvinyl)-3-phosphoshikimate. Phosphoenolpyruvate + Shikimate 3-phosphate <=> Orthophosphate + 5-O-(1-Carboxyvinyl)-3-phosphoshikimate (R03460, EC 2.5.1.19). Catalysed by 3-phosphoshikimate 1-carboxyvinyltransferase: aroA (MSMEG_1890).
(7) 5-O-(1-Carboxyvinyl)-3-phosphoshikimate <=> Chorismate. 5-O-(1-Carboxyvinyl)-3-phosphoshikimate <=> Chorismate + Orthophosphate (R01714, EC 4.2.3.5). Catalysed by chorismate synthase: aroC (MSMEG_3030).

## Pantothenate biosynthesis, valine/L-aspartate => pantothenate (module M00119, complete in this genome)
(1) L-Valine <=> 3-Methyl-2-oxobutanoic acid. Reaction R01214 (ilvE), as in step 5 of module M00019.
(2) 3-Methyl-2-oxobutanoic acid <=> 2-Dehydropantoate. 5,10-Methylenetetrahydrofolate + 3-Methyl-2-oxobutanoic acid + H2O <=> Tetrahydrofolate + 2-Dehydropantoate (R01226, EC 2.1.2.11). Catalysed by 3-methyl-2-oxobutanoate hydroxymethyltransferase: panB (MSMEG_4298).
(3) 2-Dehydropantoate <=> (R)-Pantoate. (R)-Pantoate + NADP+ <=> 2-Dehydropantoate + NADPH + H+ (R02472, EC 1.1.1.169). Catalysed by 2-dehydropantoate 2-reductase: panE (MSMEG_0153), MSMEG_2919, panE (MSMEG_6374).
(4) New starting compound: L-Aspartate <=> beta-Alanine. L-Aspartate <=> beta-Alanine + CO2 (R00489, EC 4.1.1.11, 4.1.1.15). Catalysed by aspartate 1-decarboxylase: panD (MSMEG_0021); glutamate decarboxylase: MSMEG_1574.
(5) (R)-Pantoate + beta-Alanine <=> Pantothenate. ATP + (R)-Pantoate + beta-Alanine <=> AMP + Diphosphate + Pantothenate (R02473, EC 6.3.2.1). Catalysed by pantoate--beta-alanine ligase: panC (MSMEG_6097).

## Leucine biosynthesis, 2-oxoisovalerate => 2-oxoisocaproate (module M00432, complete in this genome)
(1) 3-Methyl-2-oxobutanoic acid + Acetyl-CoA <=> alpha-Isopropylmalate. alpha-Isopropylmalate + CoA <=> Acetyl-CoA + 3-Methyl-2-oxobutanoic acid + H2O (R01213, EC 2.3.3.13). Catalysed by 2-isopropylmalate synthase: leuA (MSMEG_6271).
(2) alpha-Isopropylmalate <=> (2R,3S)-3-Isopropylmalate. alpha-Isopropylmalate <=> 2-Isopropylmaleate + H2O (R03968, EC 4.2.1.33). Catalysed by 3-isopropylmalate/(R)-2-methylmalate dehydratase large subunit: leuC (MSMEG_2387), MSMEG_2505, MSMEG_6854; 3-isopropylmalate/(R)-2-methylmalate dehydratase small subunit: leuD (MSMEG_2388), MSMEG_2504, MSMEG_6853. Then: (2R,3S)-3-Isopropylmalate <=> 2-Isopropylmaleate + H2O (R04001, EC 4.2.1.33). Catalysed by 3-isopropylmalate/(R)-2-methylmalate dehydratase large subunit: leuC, MSMEG_2505, MSMEG_6854; 3-isopropylmalate/(R)-2-methylmalate dehydratase small subunit: leuD, MSMEG_2504, MSMEG_6853.
(3) (2R,3S)-3-Isopropylmalate => 4-Methyl-2-oxopentanoate. (2R,3S)-3-Isopropylmalate + NAD+ <=> (2S)-2-Isopropyl-3-oxosuccinate + NADH + H+ (R04426, EC 1.1.1.85). Catalysed by 3-isopropylmalate dehydrogenase: leuB (MSMEG_2379), MSMEG_3285. Then: 4-Methyl-2-oxopentanoate + CO2 <=> (2S)-2-Isopropyl-3-oxosuccinate (R01652). Non-enzymatic.

## C10-C20 isoprenoid biosynthesis, bacteria (module M00364, complete in this genome)
(1) Dimethylallyl diphosphate + Isopentenyl diphosphate <=> Geranyl diphosphate. Dimethylallyl diphosphate + Isopentenyl diphosphate <=> Diphosphate + Geranyl diphosphate (R01658, EC 2.5.1.1). Catalysed by geranylgeranyl diphosphate synthase, type I: MSMEG_4240.
(2) Geranyl diphosphate + Isopentenyl diphosphate <=> trans,trans-Farnesyl diphosphate. Geranyl diphosphate + Isopentenyl diphosphate <=> Diphosphate + trans,trans-Farnesyl diphosphate (R02003, EC 2.5.1.10). Catalysed by geranylgeranyl diphosphate synthase, type I: MSMEG_4240.
(3) trans,trans-Farnesyl diphosphate + Isopentenyl diphosphate <=> Geranylgeranyl diphosphate. trans,trans-Farnesyl diphosphate + Isopentenyl diphosphate <=> Diphosphate + Geranylgeranyl diphosphate (R02061, EC 2.5.1.29). Catalysed by geranylgeranyl diphosphate synthase, type I: MSMEG_4240.

## dTDP-L-Rha biosynthesis, Glc-1P => dTDP-L-Rha (module M00793, complete in this genome)
(1) D-Glucose 1-phosphate <=> dTDP-glucose. dTTP + D-Glucose 1-phosphate <=> Diphosphate + dTDP-glucose (R02328, EC 2.7.7.24). Catalysed by glucose-1-phosphate thymidylyltransferase: rfbA (MSMEG_0384), rfbA (MSMEG_5983).
(2) dTDP-glucose <=> dTDP-4-oxo-6-deoxy-D-glucose. dTDP-glucose <=> dTDP-4-oxo-6-deoxy-D-glucose + H2O (R06513, EC 4.2.1.46). Catalysed by dTDP-glucose 4,6-dehydratase: rfbB (MSMEG_1512).
(3) dTDP-4-oxo-6-deoxy-D-glucose <=> dTDP-4-dehydro-beta-L-rhamnose. Reaction R06514. No gene is listed for this step.
(4) dTDP-4-dehydro-beta-L-rhamnose <=> dTDP-L-rhamnose. dTDP-L-rhamnose + NADP+ <=> dTDP-4-dehydro-beta-L-rhamnose + NADPH + H+ (R02777, EC 1.1.1.133). Catalysed by dTDP-4-dehydrorhamnose reductase: rfbD (MSMEG_1825).

## Riboflavin biosynthesis, plants and bacteria, GTP => riboflavin/FMN/FAD (module M00125, partly present)
(1) GTP <=> 2,5-Diamino-6-(5-phospho-D-ribosylamino)pyrimidin-4(3H)-one. GTP + 4 H2O <=> Formate + 2,5-Diamino-6-(5-phospho-D-ribosylamino)pyrimidin-4(3H)-one + 2 Orthophosphate (R00425, EC 3.5.4.25). Catalysed by 3,4-dihydroxy 2-butanone 4-phosphate synthase / GTP cyclohydrolase II: MSMEG_3072.
(2) 2,5-Diamino-6-(5-phospho-D-ribosylamino)pyrimidin-4(3H)-one <=> 5-Amino-6-(5'-phosphoribosylamino)uracil. 2,5-Diamino-6-(5-phospho-D-ribosylamino)pyrimidin-4(3H)-one + H2O <=> 5-Amino-6-(5'-phosphoribosylamino)uracil + Ammonia (R03459, EC 3.5.4.26). Catalysed by diaminohydroxyphosphoribosylaminopyrimidine deaminase / 5-amino-6-(5-phosphoribosylamino)uracil reductase: ribD (MSMEG_3067).
(3) 5-Amino-6-(5'-phosphoribosylamino)uracil <=> 5-Amino-6-(5'-phospho-D-ribitylamino)uracil. 5-Amino-6-(5'-phospho-D-ribitylamino)uracil + NADP+ <=> 5-Amino-6-(5'-phosphoribosylamino)uracil + NADPH + H+ (R03458, EC 1.1.1.193). Catalysed by diaminohydroxyphosphoribosylaminopyrimidine deaminase / 5-amino-6-(5-phosphoribosylamino)uracil reductase: ribD.
(4) 5-Amino-6-(5'-phospho-D-ribitylamino)uracil <=> 5-Amino-6-(1-D-ribitylamino)uracil. Reaction R07280. No gene is listed for this step.
(5) New starting compound: D-Ribulose 5-phosphate <=> L-3,4-Dihydroxybutan-2-one 4-phosphate. D-Ribulose 5-phosphate <=> L-3,4-Dihydroxybutan-2-one 4-phosphate + Formate (R07281, EC 4.1.99.12). Catalysed by 3,4-dihydroxy 2-butanone 4-phosphate synthase / GTP cyclohydrolase II: MSMEG_3072.
(6) 5-Amino-6-(1-D-ribitylamino)uracil + L-3,4-Dihydroxybutan-2-one 4-phosphate <=> 6,7-Dimethyl-8-(D-ribityl)lumazine. 5-Amino-6-(1-D-ribitylamino)uracil + L-3,4-Dihydroxybutan-2-one 4-phosphate <=> 6,7-Dimethyl-8-(D-ribityl)lumazine + 2 H2O + Orthophosphate (R04457, EC 2.5.1.78). Catalysed by 6,7-dimethyl-8-ribityllumazine synthase: ribE (MSMEG_3073), MSMEG_6598.
(7) 6,7-Dimethyl-8-(D-ribityl)lumazine <=> Riboflavin. 2 6,7-Dimethyl-8-(D-ribityl)lumazine <=> Riboflavin + 5-Amino-6-(1-D-ribitylamino)uracil (R00066, EC 2.5.1.9). Catalysed by riboflavin synthase: ribE (MSMEG_3071).
(8) Riboflavin <=> FMN. ATP + Riboflavin <=> ADP + FMN (R00549, EC 2.7.1.26). Catalysed by riboflavin kinase / FMN adenylyltransferase: ribF (MSMEG_2653).
(9) FMN <=> FAD. ATP + FMN <=> Diphosphate + FAD (R00161, EC 2.7.7.2). Catalysed by riboflavin kinase / FMN adenylyltransferase: ribF.

## Heme biosynthesis, plants and bacteria, glutamate => heme (module M00121, partly present)
(1) L-Glutamate <=> L-Glutamyl-tRNA(Glu). tRNA(Glu) + L-Glutamate + ATP <=> L-Glutamyl-tRNA(Glu) + Diphosphate + AMP (R05578, EC 6.1.1.17). Catalysed by glutamyl-tRNA synthetase: gltX (MSMEG_2383), gltX (MSMEG_6306).
(2) L-Glutamyl-tRNA(Glu) <=> (S)-4-Amino-5-oxopentanoate. L-Glutamyl-tRNA(Glu) + NADPH + H+ <=> (S)-4-Amino-5-oxopentanoate + tRNA(Glu) + NADP+ (R04109, EC 1.2.1.70). Catalysed by glutamyl-tRNA reductase: hemA (MSMEG_0952).
(3) (S)-4-Amino-5-oxopentanoate <=> 5-Aminolevulinate. Reaction R02272. No gene is listed for this step.
(4) 5-Aminolevulinate <=> Porphobilinogen. 2 5-Aminolevulinate <=> Porphobilinogen + 2 H2O (R00036, EC 4.2.1.24). Catalysed by porphobilinogen synthase: hemB (MSMEG_0956).
(5) Porphobilinogen <=> Hydroxymethylbilane. 4 Porphobilinogen + H2O <=> Hydroxymethylbilane + 4 Ammonia (R00084, EC 2.5.1.61). Catalysed by hydroxymethylbilane synthase: hemC (MSMEG_0953).
(6) Hydroxymethylbilane <=> Uroporphyrinogen III. Hydroxymethylbilane <=> Uroporphyrinogen III + H2O (R03165, EC 4.2.1.75). Catalysed by uroporphyrinogen III methyltransferase / synthase: hemD (MSMEG_0954).
(7) Uroporphyrinogen III <=> Coproporphyrinogen III. Uroporphyrinogen III <=> Coproporphyrinogen III + 4 CO2 (R03197, EC 4.1.1.37). Catalysed by uroporphyrinogen decarboxylase: hemE (MSMEG_2780).
(8) Coproporphyrinogen III <=> Protoporphyrinogen IX. Reaction R03220 or R06895. No gene is listed for this step.
(9) Protoporphyrinogen IX <=> Protoporphyrin. Protoporphyrinogen IX + 3 Oxygen <=> Protoporphyrin + 3 Hydrogen peroxide (R03222, EC 1.3.3.4). Catalysed by protoporphyrinogen/coproporphyrinogen III oxidase: hemG (MSMEG_2781).
(10) Protoporphyrin <=> Heme. Protoporphyrin + Fe2+ <=> Heme + 2 H+ (R00310, EC 4.98.1.1). Catalysed by protoporphyrin/coproporphyrin ferrochelatase: hemH (MSMEG_3152).

## Siroheme biosynthesis, glutamyl-tRNA => siroheme (module M00846, partly present)
(1) L-Glutamyl-tRNA(Glu) <=> (S)-4-Amino-5-oxopentanoate. Reaction R04109 (hemA), as in step 2 of module M00121.
(2) (S)-4-Amino-5-oxopentanoate <=> 5-Aminolevulinate. Reaction R02272. No gene is listed for this step.
(3) 5-Aminolevulinate <=> Porphobilinogen. Reaction R00036 (hemB), as in step 4 of module M00121.
(4) Porphobilinogen <=> Hydroxymethylbilane. Reaction R00084 (hemC), as in step 5 of module M00121.
(5) Hydroxymethylbilane <=> Uroporphyrinogen III. Reaction R03165 (hemD), as in step 6 of module M00121.
(6) Uroporphyrinogen III <=> Precorrin 2. 2 S-Adenosyl-L-methionine + Uroporphyrinogen III <=> 2 S-Adenosyl-L-homocysteine + Precorrin 2 (R03194, EC 2.1.1.107). Catalysed by uroporphyrin-III C-methyltransferase / precorrin-2 dehydrogenase / sirohydrochlorin ferrochelatase: cobA (MSMEG_2618); uroporphyrinogen III methyltransferase / synthase: hemD.
(7) Precorrin 2 <=> Sirohydrochlorin. Precorrin 2 + NAD+ <=> Sirohydrochlorin + NADH + H+ (R03947, EC 1.3.1.76). Catalysed by uroporphyrin-III C-methyltransferase / precorrin-2 dehydrogenase / sirohydrochlorin ferrochelatase: cobA.
(8) Sirohydrochlorin <=> Siroheme. Siroheme + 2 H+ <=> Fe2+ + Sirohydrochlorin (R02864, EC 4.99.1.4). Catalysed by uroporphyrin-III C-methyltransferase / precorrin-2 dehydrogenase / sirohydrochlorin ferrochelatase: cobA.

## Tryptophan biosynthesis, chorismate => tryptophan (module M00023, partly present)
(1) Chorismate <=> Anthranilate. Chorismate + Ammonia <=> Anthranilate + Pyruvate + H2O (R00985, EC 4.1.3.27). Catalysed by anthranilate synthase component I: trpE (MSMEG_3217). Alternatively: Chorismate + L-Glutamine <=> Anthranilate + Pyruvate + L-Glutamate (R00986, EC 4.1.3.27). Catalysed by anthranilate synthase component I: trpE.
(2) Anthranilate <=> N-(5-Phospho-D-ribosyl)anthranilate. N-(5-Phospho-D-ribosyl)anthranilate + Diphosphate <=> Anthranilate + 5-Phospho-alpha-D-ribose 1-diphosphate (R01073, EC 2.4.2.18). Catalysed by anthranilate phosphoribosyltransferase: trpD (MSMEG_4258).
(3) N-(5-Phospho-D-ribosyl)anthranilate <=> 1-(2-Carboxyphenylamino)-1-deoxy-D-ribulose 5-phosphate (R03509, EC 5.3.1.24). Catalysed by phosphoribosyl isomerase A: MSMEG_3209.
(4) 1-(2-Carboxyphenylamino)-1-deoxy-D-ribulose 5-phosphate <=> Indoleglycerol phosphate. 1-(2-Carboxyphenylamino)-1-deoxy-D-ribulose 5-phosphate <=> Indoleglycerol phosphate + CO2 + H2O (R03508, EC 4.1.1.48). Catalysed by indole-3-glycerol phosphate synthase: trpC (MSMEG_3219).
(5) Indoleglycerol phosphate <=> L-Tryptophan. L-Serine + Indoleglycerol phosphate <=> L-Tryptophan + D-Glyceraldehyde 3-phosphate + H2O (R02722, EC 4.2.1.20). Catalysed by tryptophan synthase alpha chain: trpA (MSMEG_3221); tryptophan synthase beta chain: trpB (MSMEG_3220).

## Glyoxylate cycle (module M00012, partly present)
(1) Acetyl-CoA + Oxaloacetate <=> Citrate. Citrate + CoA <=> Acetyl-CoA + H2O + Oxaloacetate (R00351, EC 2.3.3.1, 2.3.3.5). Catalysed by citrate synthase: MSMEG_4035, gltA (MSMEG_5672), MSMEG_5676; 2-methylcitrate synthase: MSMEG_6647.
(2) Citrate <=> cis-Aconitate. Citrate <=> cis-Aconitate + H2O (R01325, EC 4.2.1.3). Catalysed by aconitate hydratase A / 2-methylisocitrate dehydratase: acnA (MSMEG_3143).
(3) cis-Aconitate <=> Isocitrate. Isocitrate <=> cis-Aconitate + H2O (R01900, EC 4.2.1.3). Catalysed by aconitate hydratase A / 2-methylisocitrate dehydratase: acnA.
(4) Isocitrate <=> Glyoxylate. Isocitrate <=> Succinate + Glyoxylate (R00479, EC 4.1.3.1). Catalysed by isocitrate/methylisocitrate lyase: aceA (MSMEG_0911), aceA (MSMEG_3706).
(5) Acetyl-CoA + Glyoxylate <=> (S)-Malate. (S)-Malate + CoA <=> Acetyl-CoA + H2O + Glyoxylate (R00472, EC 2.3.3.9). Catalysed by malate synthase: glcB (MSMEG_3640).
(6) (S)-Malate <=> Oxaloacetate. Reaction R00342. No gene is listed for this step.

## Trehalose biosynthesis, D-glucose-1P => trehalose (module M00565, partly present)
(1) D-Glucose 1-phosphate <=> ADP-glucose. ATP + D-Glucose 1-phosphate <=> Diphosphate + ADP-glucose (R00948, EC 2.7.7.27). Catalysed by glucose-1-phosphate adenylyltransferase: glgC (MSMEG_5078).
(2) ADP-glucose <=> Amylose. Reaction R02421. No gene is listed for this step.
(3) Amylose <=> Starch (R02110, EC 2.4.1.18). Catalysed by 1,4-alpha-glucan branching enzyme: glgB (MSMEG_4918).
(4) Starch <=> Maltodextrin. Starch + n H2O <=> (n+1) Maltodextrin (R11261, EC 3.2.1.68). Catalysed by isoamylase: glgX (MSMEG_3186), glgX (MSMEG_6507).
(5) Maltodextrin <=> 1-alpha-D-[(1->4)-alpha-D-Glucosyl](n-1)-alpha-D-glucopyranoside. Reaction R01824. No gene is listed for this step.
(6) 1-alpha-D-[(1->4)-alpha-D-Glucosyl](n-1)-alpha-D-glucopyranoside <=> alpha,alpha-Trehalose. 1-alpha-D-[(1->4)-alpha-D-Glucosyl](n-1)-alpha-D-glucopyranoside + H2O <=> alpha,alpha-Trehalose + Maltodextrin (R11256, EC 3.2.1.141). Catalysed by maltooligosyltrehalose trehalohydrolase: treZ (MSMEG_3184).

## Threonine biosynthesis, aspartate => homoserine => threonine (module M00018, partly present)
(1) L-Aspartate <=> 4-Phospho-L-aspartate. Reaction R00480. No gene is listed for this step.
(2) 4-Phospho-L-aspartate <=> L-Aspartate 4-semialdehyde. L-Aspartate 4-semialdehyde + Orthophosphate + NADP+ <=> 4-Phospho-L-aspartate + NADPH + H+ (R02291, EC 1.2.1.11). Catalysed by aspartate-semialdehyde dehydrogenase: asd (MSMEG_6256).
(3) L-Aspartate 4-semialdehyde <=> L-Homoserine. Reaction R01773 or R01775. No gene is listed for this step.
(4) L-Homoserine <=> O-Phospho-L-homoserine. ATP + L-Homoserine <=> ADP + O-Phospho-L-homoserine (R01771, EC 2.7.1.39). Catalysed by homoserine kinase: thrB (MSMEG_4955).
(5) O-Phospho-L-homoserine <=> L-Threonine. O-Phospho-L-homoserine + H2O <=> L-Threonine + Orthophosphate (R01466, EC 4.2.3.1). Catalysed by threonine synthase: thrC (MSMEG_4956).

## Further reactions
* OPC8-CoA <=> trans-2-Enoyl-OPC8-CoA. OPC8-CoA + FAD <=> trans-2-Enoyl-OPC8-CoA + FADH2 (R07888, EC 1.3.3.6). Catalysed by acyl-CoA oxidase: MSMEG_4474.
* 3-Oxo-OPC8-CoA <=> OPC6-CoA. OPC6-CoA + Acetyl-CoA <=> CoA + 3-Oxo-OPC8-CoA (R07891, EC 2.3.1.16). Catalysed by acetyl-CoA acyltransferase: MSMEG_3012, MSMEG_4833, MSMEG_5199.
* OPC6-CoA <=> trans-2-Enoyl-OPC6-CoA. OPC6-CoA + FAD <=> trans-2-Enoyl-OPC6-CoA + FADH2 (R07892, EC 1.3.3.6). Catalysed by acyl-CoA oxidase: MSMEG_4474.
* 3-Oxo-OPC6-CoA <=> OPC4-CoA. OPC4-CoA + Acetyl-CoA <=> CoA + 3-Oxo-OPC6-CoA (R07895, EC 2.3.1.16). Catalysed by acetyl-CoA acyltransferase: MSMEG_3012, MSMEG_4833, MSMEG_5199.
* OPC4-CoA <=> trans-2-Enoyl-OPC4-CoA. OPC4-CoA + FAD <=> trans-2-Enoyl-OPC4-CoA + FADH2 (R07896, EC 1.3.3.6). Catalysed by acyl-CoA oxidase: MSMEG_4474.
* 3-Oxo-OPC4-CoA <=> (+)-7-Isojasmonic acid CoA. (+)-7-Isojasmonic acid CoA + Acetyl-CoA <=> CoA + 3-Oxo-OPC4-CoA (R07899, EC 2.3.1.16). Catalysed by acetyl-CoA acyltransferase: MSMEG_3012, MSMEG_4833, MSMEG_5199.
* Acetyl-CoA <=> Acetoacetyl-CoA. 2 Acetyl-CoA <=> CoA + Acetoacetyl-CoA (R00238, EC 2.3.1.16, 2.3.1.9). Catalysed by acetyl-CoA C-acetyltransferase: MSMEG_0373, MSMEG_1896, MSMEG_2207, MSMEG_2224, MSMEG_3608, MSMEG_4920, MSMEG_5273, MSMEG_5521, MSMEG_5608, MSMEG_5721, MSMEG_5923, MSMEG_5996, MSMEG_6008; acetyl-CoA acyltransferase: MSMEG_3012, MSMEG_4833, MSMEG_5199.
* 2-Succinylbenzoyl-CoA <=> 1,4-Dihydroxy-2-naphthoyl-CoA. 2-Succinylbenzoyl-CoA <=> 1,4-Dihydroxy-2-naphthoyl-CoA + H2O (R07263, EC 4.1.3.36). Catalysed by naphthoate synthase: menB (MSMEG_1075), menB (MSMEG_4114).
* 2-Phosphoglycolate <=> Glycolate. 2-Phosphoglycolate + H2O <=> Glycolate + Orthophosphate (R01334, EC 3.1.3.18). Catalysed by phosphoglycolate phosphatase: MSMEG_4308.
* Glycolate + Oxygen <=> Glyoxylate + Hydrogen peroxide (R00475, EC 1.1.3.15). Catalysed by glycolate dehydrogenase FAD-linked subunit: MSMEG_0301, MSMEG_0374, MSMEG_5037.
* Hydrogen peroxide <=> Oxygen. 2 Hydrogen peroxide <=> Oxygen + 2 H2O (R00009, EC 1.11.1.6). Catalysed by catalase: katA (MSMEG_3486), MSMEG_3708, katA (MSMEG_6232).
* Glycine <=> L-Serine. 5,10-Methylenetetrahydrofolate + Glycine + H2O <=> Tetrahydrofolate + L-Serine (R00945, EC 2.1.2.1). Catalysed by glycine hydroxymethyltransferase: glyA (MSMEG_5249).
* Hydroxypyruvate <=> D-Glycerate. D-Glycerate + NAD+ <=> Hydroxypyruvate + NADH + H+ (R01388, EC 1.1.1.26). Catalysed by glyoxylate reductase: MSMEG_6299.
* Glycine <=> Ammonia. Glycine + Tetrahydrofolate + NAD+ <=> 5,10-Methylenetetrahydrofolate + Ammonia + CO2 + NADH + H+ (R01221, EC 1.4.1.27). Catalysed by glycine cleavage system P protein (glycine dehydrogenase): gcvP (MSMEG_3642); dihydrolipoyl dehydrogenase: lpdA (MSMEG_0903); glycine cleavage system T protein (aminomethyltransferase): gcvT (MSMEG_4278); glycine cleavage system H protein: gcvH (MSMEG_3648).
* 1,4-Dihydroxy-2-naphthoate + all-trans-Polyprenyl diphosphate <=> Demethylmenaquinol. all-trans-Polyprenyl diphosphate + 1,4-Dihydroxy-2-naphthoate <=> Demethylmenaquinol + Diphosphate + CO2 (R10757, EC 2.5.1.74). Catalysed by 1,4-dihydroxy-2-naphthoate polyprenyltransferase: menA (MSMEG_0988).
* D-Fructose 6-phosphate <=> D-Mannose 6-phosphate. D-Mannose 6-phosphate <=> D-Fructose 6-phosphate (R00772, EC 5.3.1.8). Catalysed by mannose-6-phosphate isomerase: MSMEG_1371, manA (MSMEG_1836).
* D-Mannose 6-phosphate <=> D-Mannose 1-phosphate (R01818, EC 5.4.2.8). Catalysed by phosphomannomutase: MSMEG_1695, MSMEG_1834.
* Indoleglycerol phosphate <=> Indole. Indoleglycerol phosphate <=> Indole + D-Glyceraldehyde 3-phosphate (R02340, EC 4.2.1.20). Catalysed by tryptophan synthase alpha chain: trpA; tryptophan synthase beta chain: trpB.
* L-Methionine <=> S-Adenosyl-L-methionine. Orthophosphate + Diphosphate + S-Adenosyl-L-methionine <=> ATP + L-Methionine + H2O (R00177, EC 2.5.1.6). Catalysed by S-adenosylmethionine synthetase: metK (MSMEG_3055).
* (2S,4S)-4-Hydroxy-2,3,4,5-tetrahydrodipicolinate <=> 2,3,4,5-Tetrahydrodipicolinate. 2,3,4,5-Tetrahydrodipicolinate + NAD+ + H2O <=> (2S,4S)-4-Hydroxy-2,3,4,5-tetrahydrodipicolinate + NADH + H+ (R04198, EC 1.17.1.8). Catalysed by 4-hydroxy-tetrahydrodipicolinate reductase: dapB (MSMEG_0733), dapB (MSMEG_2664).
* (2S,4S)-4-Hydroxy-2,3,4,5-tetrahydrodipicolinate <=> 2,3,4,5-Tetrahydrodipicolinate. 2,3,4,5-Tetrahydrodipicolinate + NADP+ + H2O <=> (2S,4S)-4-Hydroxy-2,3,4,5-tetrahydrodipicolinate + NADPH + H+ (R04199, EC 1.17.1.8). Catalysed by 4-hydroxy-tetrahydrodipicolinate reductase: dapB.
* LL-2,6-Diaminoheptanedioate <=> meso-2,6-Diaminoheptanedioate (R02735, EC 5.1.1.7). Catalysed by diaminopimelate epimerase: dapF (MSMEG_2735).
* L-Serine <=> O-Acetyl-L-serine. L-Serine + Acetyl-CoA <=> O-Acetyl-L-serine + CoA (R00586, EC 2.3.1.30). Catalysed by serine O-acetyltransferase: cysE (MSMEG_5947).
* Phenylpyruvate <=> L-Phenylalanine. L-Phenylalanine + 2-Oxoglutarate <=> Phenylpyruvate + L-Glutamate (R00694, EC 2.6.1.9). Catalysed by histidinol-phosphate aminotransferase: MSMEG_1491, hisC.
* L-Histidine => Hercynine. L-Histidine + 3 S-Adenosyl-L-methionine + H+ <=> Hercynine + 3 S-Adenosyl-L-homocysteine (R01169, EC 2.1.1.44). Catalysed by L-histidine Nalpha-methyltransferase: MSMEG_6247.
* gamma-L-Glutamyl-L-cysteine + Hercynine => gamma-L-Glutamyl-S-(hercyn-2-yl)-L-cysteine S-oxide. Hercynine + gamma-L-Glutamyl-L-cysteine + Oxygen <=> gamma-L-Glutamyl-S-(hercyn-2-yl)-L-cysteine S-oxide + H2O (R11013, EC 1.14.99.50). Catalysed by gamma-glutamyl hercynylcysteine S-oxide synthase: MSMEG_6249.
* Acyl-carrier protein + Malonyl-CoA <=> Malonyl-[acyl-carrier protein]. Malonyl-CoA + Acyl-carrier protein <=> CoA + Malonyl-[acyl-carrier protein] (R01626, EC 2.3.1.39). Catalysed by [acyl-carrier-protein] S-malonyltransferase: MSMEG_1362, MSMEG_4325.
* Ultra-long-chain mono-unsaturated 3-oxo-fatty acyl-[acyl-carrier protein] <=> Ultra-long-chain mono-unsaturated (3R)-3-hydroxyacyl-[acyl-carrier protein]. Ultra-long-chain mono-unsaturated (3R)-3-hydroxyacyl-[acyl-carrier protein] + NADP+ <=> Ultra-long-chain mono-unsaturated 3-oxo-fatty acyl-[acyl-carrier protein] + NADPH + H+ (R13267, EC 1.1.1.-). Catalysed by meromycolic acid 3-oxoacyl-[acyl-carrier protein] reductase: fabG (MSMEG_3150).
* Ultra-long-chain di-unsaturated 3-oxo-fatty acyl-[acyl-carrier protein] <=> Ultra-long-chain di-unsaturated (3R)-3-hydroxyacyl-[acyl-carrier protein]. Ultra-long-chain di-unsaturated (3R)-3-hydroxyacyl-[acyl-carrier protein] + NADP+ <=> Ultra-long-chain di-unsaturated 3-oxo-fatty acyl-[acyl-carrier protein] + NADPH + H+ (R13271, EC 1.1.1.-). Catalysed by meromycolic acid 3-oxoacyl-[acyl-carrier protein] reductase: fabG.
* Acetyl-CoA <=> Malonyl-CoA. ATP + Acetyl-CoA + HCO3- <=> ADP + Orthophosphate + Malonyl-CoA (R00742, EC 6.4.1.2). Catalysed by acetyl-CoA carboxylase biotin carboxyl carrier protein: MSMEG_1917; acetyl-CoA/propionyl-CoA/long-chain acyl-CoA carboxylase, biotin carboxylase, biotin carboxyl carrier protein: MSMEG_1807; acetyl-CoA/propionyl-CoA carboxylase carboxyl transferase subunit: MSMEG_4329.
* Acetaldehyde <=> Acetate. Acetaldehyde + NAD+ + H2O <=> Acetate + NADH + H+ (R00710, EC 1.2.1.3). Catalysed by aldehyde dehydrogenase (NAD+): MSMEG_0309, MSMEG_0455, MSMEG_2238, MSMEG_2552, MSMEG_2881, MSMEG_3387, MSMEG_4799, MSMEG_5859.
* Acetate <=> Acetyl-CoA. ATP + Acetate + CoA <=> AMP + Diphosphate + Acetyl-CoA (R00235, EC 6.2.1.1). Catalysed by acetyl-CoA synthetase: MSMEG_0718, MSMEG_3986, MSMEG_5650, MSMEG_6179.
* Propanoyl-CoA + Acetyl-CoA <=> 2-Methylacetoacetyl-CoA. Propanoyl-CoA + Acetyl-CoA <=> CoA + 2-Methylacetoacetyl-CoA (R00927, EC 2.3.1.16). Catalysed by acetyl-CoA acyltransferase: MSMEG_3012, MSMEG_4833, MSMEG_5199.
* cis-beta-D-Glucosyl-2-hydroxycinnamate <=> cis-2-Hydroxycinnamate. cis-beta-D-Glucosyl-2-hydroxycinnamate + H2O <=> cis-2-Hydroxycinnamate + D-Glucose (R04998, EC 3.2.1.21). Catalysed by beta-glucosidase: MSMEG_2556; beta-glucosidase: MSMEG_5142.
* Acetaldehyde <=> Acetate. Acetaldehyde + NADP+ + H2O <=> Acetate + NADPH + H+ (R00711, EC 1.2.1.-). Catalysed by aldehyde dehydrogenase: MSMEG_0900, MSMEG_1306, MSMEG_1543.
* Malonyl-CoA <=> Dodecanoyl-[acyl-carrier protein]. Malonyl-CoA + Acetyl-CoA <=> Dodecanoyl-[acyl-carrier protein] (R11671). Catalysed by 3-oxoacyl-[acyl-carrier protein] reductase: MSMEG_0269, MSMEG_0372, MSMEG_0715, MSMEG_0779, MSMEG_1157, MSMEG_2029, fabG (MSMEG_2206), MSMEG_2536, MSMEG_3823, MSMEG_4055, MSMEG_4163, MSMEG_4169, MSMEG_4351, MSMEG_4835, MSMEG_4850, MSMEG_5300; [acyl-carrier-protein] S-malonyltransferase: MSMEG_1362, MSMEG_4325.
* Phosphoenolpyruvate + Glycerone <=> Pyruvate + Glycerone phosphate (R01012, EC 2.7.1.121). Catalysed by phosphoenolpyruvate---glycerone phosphotransferase subunit DhaK: dhaK (MSMEG_2123).
* Pyruvate <=> Phosphoenolpyruvate. ATP + Pyruvate + H2O <=> AMP + Phosphoenolpyruvate + Orthophosphate (R00199, EC 2.7.9.2). Catalysed by pyruvate, water dikinase: MSMEG_3934.
* Pyruvate <=> Phosphoenolpyruvate. ATP + Pyruvate <=> ADP + Phosphoenolpyruvate (R00200, EC 2.7.1.40). Catalysed by pyruvate kinase: pyk (MSMEG_0154), pyk (MSMEG_3227).
* Pyruvate <=> Acetyl-CoA. Pyruvate + CoA + NAD+ <=> Acetyl-CoA + CO2 + NADH + H+ (R00209, EC 1.2.1.104). Catalysed by pyruvate dehydrogenase E1 component: MSMEG_2471, MSMEG_4323; dihydrolipoyl dehydrogenase: lpdA; pyruvate dehydrogenase E2 component (dihydrolipoyllysine-residue acetyltransferase): sucB (MSMEG_4283).
* Pyruvate <=> Acetyl-CoA. 2 Reduced ferredoxin + Acetyl-CoA + CO2 + 2 H+ <=> 2 Oxidized ferredoxin + Pyruvate + CoA (R01196, EC 1.2.7.11). Catalysed by 2-oxoglutarate/2-oxoacid ferredoxin oxidoreductase subunit alpha: MSMEG_4646; 2-oxoglutarate/2-oxoacid ferredoxin oxidoreductase subunit beta: orB (MSMEG_4645).
